One subsystem of Recon 2.2 (macsbio/efmviz), a genome-scale metabolic model of an organism or community that the file does not name: 82 reactions and 24 genes.

reaction | equation | compartment | EC | gene rule | PMID
farnesyltranstransferase (trans,trans,cis-geranylgeranyl diphosphate-generating) | 2-trans,6-trans-farnesyl diphosphate(3-) + isopentenyl diphosphate(3-) → 2-cis,6-trans,10-trans-geranylgeranyl diphosphate | cytoplasm | 2.5.1.- | - | -
geranylgeranyltransferase (uterus) | 4 isopentenyl diphosphate(3-) + 2-cis,6-trans,10-trans-geranylgeranyl diphosphate → 2 Dehydrodolichol diphosphate, human uterine homolog | cytoplasm | - | - | -
dehydrodolichol diphosphate phosphatase (uterus) | Dehydrodolichol diphosphate, human uterine homolog → dehydrodolichol phosphate | cytoplasm | - | - | -
dehydrodolichol phosphate phosphatase (uterus) | dehydrodolichol phosphate → dehydrodolichol | cytoplasm | - | - | -
dehydrodolichol reductase (uterus) | dehydrodolichol → dolichol | cytoplasm | - | - | -
Dolichol kinase, human (uterus) | dolichol → dolichyl phosphate(2-) | cytoplasm | 2.7.1.108 | - | -
Dolichyl-phosphate D-mannosyltransferase (uterus) | dolichyl phosphate(2-) + GDP-alpha-D-mannose(2-) → dolichyl D-mannosyl phosphate | cytoplasm | 2.4.1.83 | - | -
dolichol-phosphate mannose flippase (liver) | dolichyl D-mannosyl phosphate [cytoplasm] → dolichyl D-mannosyl phosphate [endoplasmic reticulum] | several | - | - | -
dolichyl-phosphate-mannose-glycolipid alpha-mannosyltransferase (uterus) | dolichyl D-mannosyl phosphate + (alpha-D-mannosyl)(4)-beta-D-mannosyldiacetylchitobiosyldiphosphodolichol → dolichyl phosphate(2-) + (alpha-D-mannosyl)(5)-beta-D-mannosyldiacetylchitobiosyldiphosphodolichol | endoplasmic reticulum | 2.4.1.130 | - | -
Dolichol-phosphate phosphohydrolase, human (uterus) | dolichyl phosphate(2-) → dolichol | endoplasmic reticulum | 3.1.3.51 | - | -
dolichol diffusion, human (uterus) | dolichol [endoplasmic reticulum] → dolichol [cytoplasm] | several | - | - | -
dolichol diffusion, human (uterus) | dolichol [cytoplasm] → dolichol [endoplasmic reticulum] | several | - | - | -
dolichol phosphate flippase (uterus) | dolichyl phosphate(2-) [endoplasmic reticulum] → dolichyl phosphate(2-) [cytoplasm] | several | - | - | -
UDP-GlcNAc:dolichol-phosphate GlcNAc phosphotransferase (uterus) | dolichyl phosphate(2-) + UDP-N-acetyl-alpha-D-glucosamine(2-) → N-acetyl-D-glucosaminyldiphosphodolichol | cytoplasm | 2.7.8.15 | - | -
UDP-GlcNAc:N-acetyl-D-glucosaminyl diphosphodolichol N-acetyl-D-glucosaminyltransferase (uterus) | N-acetyl-D-glucosaminyldiphosphodolichol + UDP-N-acetyl-alpha-D-glucosamine(2-) → N,N'-diacetylchitobiosyldiphosphodolichol | cytoplasm | 2.4.1.141 | - | -
GDPmannose:chitobiosyldiphosphodolichol beta-D-mannosyltransferase (uterus) | N,N'-diacetylchitobiosyldiphosphodolichol + GDP-alpha-D-mannose(2-) → beta-D-mannosyldiacetylchitobiosyldiphosphodolichol | cytoplasm | 2.4.1.142 | - | -
Glycolipid 1,3-alpha-D-mannosyltransferase (uterus) | GDP-alpha-D-mannose(2-) + beta-D-mannosyldiacetylchitobiosyldiphosphodolichol → alpha-D-mannosyl-beta-D-mannosyldiacetylchitobiosyldiphosphodolichol | cytoplasm | 2.4.1.132 | - | -
Glycolipid 1,6-alpha-D-mannosyltransferase (uterus) | GDP-alpha-D-mannose(2-) + alpha-D-mannosyl-beta-D-mannosyldiacetylchitobiosyldiphosphodolichol → (alpha-D-mannosyl)2-beta-D-mannosyldiacetylchitobiosyldiphosphodolichol | cytoplasm | - | - | -
Glycolipid 1,2-alpha-D-mannosyltransferase (uterus) | GDP-alpha-D-mannose(2-) + (alpha-D-mannosyl)2-beta-D-mannosyldiacetylchitobiosyldiphosphodolichol → (alpha-D-mannosyl)(3)-beta-D-mannosyldiacetylchitobiosyldiphosphodolichol | cytoplasm | 2.4.1.131 | - | -
Glycolipid 1,2-alpha-D-mannosyltransferase (uterus) | GDP-alpha-D-mannose(2-) + (alpha-D-mannosyl)(3)-beta-D-mannosyldiacetylchitobiosyldiphosphodolichol → (alpha-D-mannosyl)(4)-beta-D-mannosyldiacetylchitobiosyldiphosphodolichol | cytoplasm | 2.4.1.131 | - | -
m4mpdol flippase | (alpha-D-mannosyl)(4)-beta-D-mannosyldiacetylchitobiosyldiphosphodolichol [cytoplasm] → (alpha-D-mannosyl)(4)-beta-D-mannosyldiacetylchitobiosyldiphosphodolichol [endoplasmic reticulum] | several | - | - | -
UDPglucose:dolichyl-phosphate beta-D-glucosyltransferase (uterus) | dolichyl phosphate(2-) + UDP-D-glucose(2-) → dolichyl beta-D-glucosyl phosphate | cytoplasm | 2.4.1.117 | - | -
Dolichyl beta-D-glucosyl phosphate flippase (liver) | dolichyl beta-D-glucosyl phosphate [cytoplasm] → dolichyl beta-D-glucosyl phosphate [endoplasmic reticulum] | several | - | - | -
Dolichyl-beta-D-glucosyl-phosphate dolichylphosphohydrolase (uterus) | dolichyl beta-D-glucosyl phosphate → dolichyl phosphate(2-) + D-glucopyranose | endoplasmic reticulum | 3.1.4.48 | - | -
dolichyl-phosphate-glucose-glycolipid alpha-glucosyltransferase (liver) | dolichyl beta-D-glucosyl phosphate + (alpha-D-mannosyl)(8)-beta-D-mannosyldiacetylchitobiosyldiphosphodolichol → dolichyl phosphate(2-) + alpha-D-Glucosyl-(alpha-D-mannosyl)8-beta-D-mannosyl-diacetylchitobiosyldiphosphodolichol, human liver homolog | endoplasmic reticulum | - | HGNC:23157 | -
dolichyl-phosphate-glucose-glycolipid alpha-glucosyltransferase (liver) | dolichyl beta-D-glucosyl phosphate + alpha-D-Glucosyl-(alpha-D-mannosyl)8-beta-D-mannosyl-diacetylchitobiosyldiphosphodolichol, human liver homolog → dolichyl phosphate(2-) + (alpha-D-Glucosyl)2-(alpha-D-mannosyl)8-beta-D-mannosyl-diacetylchitobiosyldiphosphodolichol, human liver homolog | endoplasmic reticulum | - | HGNC:23161 | -
dolichyl-phosphate-glucose-glycolipid alpha-glucosyltransferase (liver) | dolichyl beta-D-glucosyl phosphate + (alpha-D-Glucosyl)2-(alpha-D-mannosyl)8-beta-D-mannosyl-diacetylchitobiosyldiphosphodolichol, human liver homolog → dolichyl phosphate(2-) + (alpha-D-Glucosyl)3-(alpha-D-mannosyl)8-beta-D-mannosyl-diacetylchitobiosyldiphosphodolichol, human liver homolog | endoplasmic reticulum | - | HGNC:23162 | -
dolichyl-phosphate-glucose-glycolipid alpha-glucosyltransferase (uterus) | dolichyl beta-D-glucosyl phosphate + (alpha-D-mannosyl)(8)-beta-D-mannosyldiacetylchitobiosyldiphosphodolichol → dolichyl phosphate(2-) + alpha-D-Glucosyl-(alpha-D-mannosyl)8-beta-D-mannosyl-diacetylchitobiosyldiphosphodolichol | endoplasmic reticulum | - | - | -
dolichyl-phosphate-glucose-glycolipid alpha-glucosyltransferase (uterus) | dolichyl beta-D-glucosyl phosphate + alpha-D-Glucosyl-(alpha-D-mannosyl)8-beta-D-mannosyl-diacetylchitobiosyldiphosphodolichol → dolichyl phosphate(2-) + (alpha-D-Glucosyl)2-(alpha-D-mannosyl)8-beta-D-mannosyl-diacetylchitobiosyldiphosphodolichol | endoplasmic reticulum | - | - | -
dolichyl-phosphate-glucose-glycolipid alpha-glucosyltransferase (uterus) | dolichyl beta-D-glucosyl phosphate + (alpha-D-Glucosyl)2-(alpha-D-mannosyl)8-beta-D-mannosyl-diacetylchitobiosyldiphosphodolichol → dolichyl phosphate(2-) + (alpha-D-Glucosyl)3-(alpha-D-mannosyl)8-beta-D-mannosyl-diacetylchitobiosyldiphosphodolichol | endoplasmic reticulum | - | - | -
Dolichyl-diphosphooligosaccharide:protein-L-asparagine oligopolysaccharidotransferase (uterus) | protein-linked asparagine residue (N-glycosylation site) + (alpha-D-Glucosyl)3-(alpha-D-mannosyl)8-beta-D-mannosyl-diacetylchitobiosyldiphosphodolichol → dolichyl diphosphate + (alpha-D-Glucosyl)3-(alpha-D-mannosyl)8-beta-D-mannosyl-diacetylchitobiosyl-L-asparagine (protein) | endoplasmic reticulum | 2.4.1.119 | - | -
Dolichyl-diphosphate phosphohydrolase, human (uterus) | dolichyl diphosphate → dolichyl phosphate(2-) | endoplasmic reticulum | 3.6.1.43 | - | -
mannosyl-oligosaccharide glucosidase, endoplasmic reticulum | (alpha-D-Glucosyl)3-(alpha-D-mannosyl)8-beta-D-mannosyl-diacetylchitobiosyl-L-asparagine (protein) → (alpha-D-Glucosyl)2-(alpha-D-mannosyl)8-beta-D-mannosyl-diacetylchitobiosyl-L-asparagine (protein) + D-glucopyranose | endoplasmic reticulum | 3.2.1.106 | HGNC:24862 | -
mannosyl-oligosaccharide glucosidase, endoplasmic reticulum | (alpha-D-Glucosyl)2-(alpha-D-mannosyl)8-beta-D-mannosyl-diacetylchitobiosyl-L-asparagine (protein) → (alpha-D-Glucosyl)-(alpha-D-mannosyl)8-beta-D-mannosyl-diacetylchitobiosyl-L-asparagine (protein) + D-glucopyranose | endoplasmic reticulum | - | HGNC:4138 and HGNC:941 | -
mannosidase I, endoplasmic reticulum (g1m7masnB-producing) | (alpha-D-Glucosyl)-(alpha-D-mannosyl)8-beta-D-mannosyl-diacetylchitobiosyl-L-asparagine (protein) → glucosyl-(alpha-D-mannosyl)7-beta-D-mannosyl-diacetylchitobiosyl-L-asparagine, isoform B (protein) + D-mannose | endoplasmic reticulum | - | HGNC:6823 | -
mannosidase II, endoplasmic reticulum (g1m6masnB1-producing) | glucosyl-(alpha-D-mannosyl)7-beta-D-mannosyl-diacetylchitobiosyl-L-asparagine, isoform B (protein) → glucosyl-(alpha-D-mannosyl)6-beta-D-mannosyl-diacetylchitobiosyl-L-asparagine (protein) + D-mannose | endoplasmic reticulum | - | - | -
g1m6masnB1 endoplasmic reticulum to Golgi transport | glucosyl-(alpha-D-mannosyl)6-beta-D-mannosyl-diacetylchitobiosyl-L-asparagine (protein) [endoplasmic reticulum] → glucosyl-(alpha-D-mannosyl)6-beta-D-mannosyl-diacetylchitobiosyl-L-asparagine (protein) [Golgi apparatus] | several | - | - | -
Endomannosidase (m5masnB1-producing), Golgi apparatus | glucosyl-(alpha-D-mannosyl)6-beta-D-mannosyl-diacetylchitobiosyl-L-asparagine (protein) → alpha-D-glucosyl-(1->3)-beta-D-mannose + (alpha-D-mannosyl)5-beta-D-mannosyl-diacetylchitobiosyl-L-asparagine (protein) | Golgi apparatus | - | - | -
mannosyl-oligosaccharide 1,2-alpha-mannosidase, Golgi apparatus | (alpha-D-mannosyl)5-beta-D-mannosyl-diacetylchitobiosyl-L-asparagine (protein) → (alpha-D-mannosyl)4-beta-D-mannosyl-diacetylchitobiosyl-L-asparagine (protein) + D-mannose | Golgi apparatus | 3.2.1.113 | HGNC:19080 or HGNC:6821 or HGNC:6822 | -
alpha-1,3-mannosyl-glycoprotein 2-beta-N-acetylglucosaminyltransferase | (alpha-D-mannosyl)4-beta-D-mannosyl-diacetylchitobiosyl-L-asparagine (protein) + UDP-N-acetyl-alpha-D-glucosamine(2-) → (N-acetyl-D-glucosaminyl-(alpha-D-mannosyl)4-beta-D-mannosyl-diacetylchitobiosyl)-L-asparagine (protein) | Golgi apparatus | 2.4.1.101 | HGNC:7044 | -
mannosyl-oligosaccharide 1,3-1,6-alpha-mannosidase | (N-acetyl-D-glucosaminyl-(alpha-D-mannosyl)4-beta-D-mannosyl-diacetylchitobiosyl)-L-asparagine (protein) → 2 D-mannose + (N-acetyl-D-glucosaminyl-(alpha-D-mannosyl)2-beta-D-mannosyl-diacetylchitobiosyl)-L-asparagine (protein) | Golgi apparatus | 3.2.1.114 | HGNC:6824 or HGNC:6825 | -
alpha-1,6-mannosyl-glycoprotein 2-beta-N-acetylglucosaminyltransferase | (N-acetyl-D-glucosaminyl-(alpha-D-mannosyl)2-beta-D-mannosyl-diacetylchitobiosyl)-L-asparagine (protein) + UDP-N-acetyl-alpha-D-glucosamine(2-) → ((N-acetyl-D-glucosaminyl)2-(alpha-D-mannosyl)2-beta-D-mannosyl-diacetylchitobiosyl)-L-asparagine (protein) | Golgi apparatus | 2.4.1.143 | HGNC:7045 | -
glycoprotein 6-alpha-L-fucosyltransferase | GDP-L-fucose(2-) + ((N-acetyl-D-glucosaminyl)2-(alpha-D-mannosyl)2-beta-D-mannosyl-diacetylchitobiosyl)-L-asparagine (protein) → N(4)-{N-acetyl-beta-D-glucosaminyl-(1->2)-alpha-D-mannosyl-(1->3)-[N-acetyl-beta-D-glucosaminyl-(1->2)-alpha-D-mannosyl-(1->6)]-beta-D-mannosyl-(1->4)-N-acetyl-beta-D-glucosaminyl-(1->4)-[alpha-L-fucosyl-(1->6)]-N-acetyl-beta-D-glucosaminyl}-L-asparagine | Golgi apparatus | 2.4.1.68 | HGNC:4019 | -
beta-N-acetylglucosaminylglycopeptide beta-1,4-galactosyltransferase | N(4)-{N-acetyl-beta-D-glucosaminyl-(1->2)-alpha-D-mannosyl-(1->3)-[N-acetyl-beta-D-glucosaminyl-(1->2)-alpha-D-mannosyl-(1->6)]-beta-D-mannosyl-(1->4)-N-acetyl-beta-D-glucosaminyl-(1->4)-[alpha-L-fucosyl-(1->6)]-N-acetyl-beta-D-glucosaminyl}-L-asparagine + 2 UDP-D-galactose(2-) → {[galactosyl-(1,4)-N-Acetyl-glucosaminyl-(1,2)-mannosyl-(1,3)-],[N-acetyl-glucosaminyl-(1,2)-mannosyl-(1,6)-]mannosyl-(1,4)-N-acetyl-glucosaminyl-(1,4)-[fucosyl-(1,6)]-N-acetyl-glucosaminyl}asparagine | Golgi apparatus | 2.4.1.38 | HGNC:924 or HGNC:925 or HGNC:926 or HGNC:928 | -
beta-galactoside alpha-2,6-sialyltransferase | 2 CMP-N-acetyl-beta-neuraminate(2-) + {[galactosyl-(1,4)-N-Acetyl-glucosaminyl-(1,2)-mannosyl-(1,3)-],[N-acetyl-glucosaminyl-(1,2)-mannosyl-(1,6)-]mannosyl-(1,4)-N-acetyl-glucosaminyl-(1,4)-[fucosyl-(1,6)]-N-acetyl-glucosaminyl}asparagine → PA6 | Golgi apparatus | 2.4.99.1 | HGNC:10860 | -
alpha-1,3-mannosyl-glycoprotein 4-beta-N-acetylglucosaminyltransferase | ((N-acetyl-D-glucosaminyl)2-(alpha-D-mannosyl)2-beta-D-mannosyl-diacetylchitobiosyl)-L-asparagine (protein) + UDP-N-acetyl-alpha-D-glucosamine(2-) → ((N-acetyl-D-glucosaminyl)3-(alpha-D-mannosyl)2-beta-D-mannosyl-diacetylchitobiosyl)-L-asparagine (protein) | Golgi apparatus | 2.4.1.145 | HGNC:7047 or HGNC:7048 | -
alpha-1,6-mannosyl-glycoprotein 6-beta-N-acetylglucosaminyltransferase | ((N-acetyl-D-glucosaminyl)3-(alpha-D-mannosyl)2-beta-D-mannosyl-diacetylchitobiosyl)-L-asparagine (protein) + UDP-N-acetyl-alpha-D-glucosamine(2-) → ((N-acetyl-D-glucosaminyl)4-(alpha-D-mannosyl)2-beta-D-mannosyl-diacetylchitobiosyl)-L-asparagine (protein) | Golgi apparatus | 2.4.1.155 | HGNC:7049 | -
alpha-1,6-mannosyl-glycoprotein 4-beta-N-acetylglucosaminyltransferase | ((N-acetyl-D-glucosaminyl)4-(alpha-D-mannosyl)2-beta-D-mannosyl-diacetylchitobiosyl)-L-asparagine (protein) + UDP-N-acetyl-alpha-D-glucosamine(2-) → ((N-acetyl-D-glucosaminyl)5-(alpha-D-mannosyl)2-beta-D-mannosyl-diacetylchitobiosyl)-L-asparagine (protein) | Golgi apparatus | 2.4.1.201 | - | -
beta-1,4-mannosyl-glycoprotein 4-beta-N-acetylglucosaminyltransferase | ((N-acetyl-D-glucosaminyl)2-(alpha-D-mannosyl)2-beta-D-mannosyl-diacetylchitobiosyl)-L-asparagine (protein) + UDP-N-acetyl-alpha-D-glucosamine(2-) → N-Acetyl-beta-D-glucosaminyl-1,2-alpha-D-mannosyl-1,3-(N-acetyl-beta-D-glucosaminyl-1,2-alpha-D-mannosyl-1,6)-(N-acetyl-beta-D-glucosaminyl-1,4)-beta-D-mannosyl-1,4-N-acetyl-beta-D-glucosaminyl-R | Golgi apparatus | 2.4.1.144 | HGNC:7046 | -
g1m7masnC endoplasmic reticulum to Golgi transport | glucosyl-(alpha-D-mannosyl)7-beta-D-mannosyl-diacetylchitobiosyl-L-asparagine, isoform B (protein) [endoplasmic reticulum] → glucosyl-(alpha-D-mannosyl)7-beta-D-mannosyl-diacetylchitobiosyl-L-asparagine, isoform B (protein) [Golgi apparatus] | several | - | - | -
Endomannosidase (m6masnB2-producing), Golgi apparatus | glucosyl-(alpha-D-mannosyl)7-beta-D-mannosyl-diacetylchitobiosyl-L-asparagine, isoform B (protein) → alpha-D-glucosyl-(1->3)-beta-D-mannose + (alpha-D-mannosyl)6-beta-D-mannosyl-diacetylchitobiosyl-L-asparagine (protein) | Golgi apparatus | - | - | -
mannosyl-oligosaccharide 1,2-alpha-mannosidase, Golgi apparatus | (alpha-D-mannosyl)6-beta-D-mannosyl-diacetylchitobiosyl-L-asparagine (protein) → (alpha-D-mannosyl)5-beta-D-mannosyl-diacetylchitobiosyl-L-asparagine (protein) + D-mannose | Golgi apparatus | 3.2.1.113 | HGNC:19080 or HGNC:6821 or HGNC:6822 | -
mannosyl-oligosaccharide 1,2-alpha-mannosidase, Golgi apparatus | (alpha-D-mannosyl)6-beta-D-mannosyl-diacetylchitobiosyl-L-asparagine (protein) → (alpha-D-mannosyl)5-beta-D-mannosyl-diacetylchitobiosyl-L-asparagine (protein) + D-mannose | Golgi apparatus | 3.2.1.113 | HGNC:19080 or HGNC:6821 or HGNC:6822 | -
mannosyl-oligosaccharide 1,2-alpha-mannosidase, Golgi apparatus | (alpha-D-mannosyl)5-beta-D-mannosyl-diacetylchitobiosyl-L-asparagine (protein) → (alpha-D-mannosyl)4-beta-D-mannosyl-diacetylchitobiosyl-L-asparagine (protein) + D-mannose | Golgi apparatus | 3.2.1.113 | HGNC:19080 or HGNC:6821 or HGNC:6822 | -
mannosidase II, endoplasmic reticulum (g1m7masnC-producing) | (alpha-D-Glucosyl)-(alpha-D-mannosyl)8-beta-D-mannosyl-diacetylchitobiosyl-L-asparagine (protein) → glucosyl-(alpha-D-mannosyl)7-beta-D-mannosyl-diacetylchitobiosyl-L-asparagine, isoform C (protein) + D-mannose | endoplasmic reticulum | - | - | -
mannosidase I, endoplasmic reticulum (g1m6masnB1-producing) | glucosyl-(alpha-D-mannosyl)7-beta-D-mannosyl-diacetylchitobiosyl-L-asparagine, isoform C (protein) → glucosyl-(alpha-D-mannosyl)6-beta-D-mannosyl-diacetylchitobiosyl-L-asparagine (protein) + D-mannose | endoplasmic reticulum | - | HGNC:6823 | -
g1m7masnC endoplasmic reticulum to Golgi transport | glucosyl-(alpha-D-mannosyl)7-beta-D-mannosyl-diacetylchitobiosyl-L-asparagine, isoform C (protein) [endoplasmic reticulum] → glucosyl-(alpha-D-mannosyl)7-beta-D-mannosyl-diacetylchitobiosyl-L-asparagine, isoform C (protein) [Golgi apparatus] | several | - | - | -
Endomannosidase (m6masnC-producing), Golgi apparatus | glucosyl-(alpha-D-mannosyl)7-beta-D-mannosyl-diacetylchitobiosyl-L-asparagine, isoform C (protein) → alpha-D-glucosyl-(1->3)-beta-D-mannose + (alpha-D-mannosyl)6-beta-D-mannosyl-diacetylchitobiosyl-L-asparagine (protein) | Golgi apparatus | - | - | -
mannosyl-oligosaccharide 1,2-alpha-mannosidase, Golgi apparatus | (alpha-D-mannosyl)6-beta-D-mannosyl-diacetylchitobiosyl-L-asparagine (protein) → (alpha-D-mannosyl)5-beta-D-mannosyl-diacetylchitobiosyl-L-asparagine (protein) + D-mannose | Golgi apparatus | 3.2.1.113 | HGNC:19080 or HGNC:6821 or HGNC:6822 | -
mannosyl-oligosaccharide 1,2-alpha-mannosidase, Golgi apparatus | (alpha-D-mannosyl)5-beta-D-mannosyl-diacetylchitobiosyl-L-asparagine (protein) → (alpha-D-mannosyl)4-beta-D-mannosyl-diacetylchitobiosyl-L-asparagine (protein) + D-mannose | Golgi apparatus | 3.2.1.113 | HGNC:19080 or HGNC:6821 or HGNC:6822 | -
mannosyl-oligosaccharide glucosidase, endoplasmic reticulum | (alpha-D-Glucosyl)-(alpha-D-mannosyl)8-beta-D-mannosyl-diacetylchitobiosyl-L-asparagine (protein) → D-glucopyranose + (alpha-D-mannosyl)8-beta-D-mannosyl-diacetylchitobiosyl-L-asparagine (protein) | endoplasmic reticulum | - | HGNC:4138 and HGNC:941 | -
mannosyl-oligosaccharide 1,2-alpha-mannosidase, endoplasmic reticulum | (alpha-D-mannosyl)8-beta-D-mannosyl-diacetylchitobiosyl-L-asparagine (protein) → (alpha-D-mannosyl)7-beta-D-mannosyl-diacetylchitobiosyl-L-asparagine, isoform B (protein) + D-mannose | endoplasmic reticulum | 3.2.1.113 | HGNC:6823 | -
m7masnB transport from endoplasmic reticulum to Golgi apparatus | (alpha-D-mannosyl)7-beta-D-mannosyl-diacetylchitobiosyl-L-asparagine, isoform B (protein) [endoplasmic reticulum] → (alpha-D-mannosyl)7-beta-D-mannosyl-diacetylchitobiosyl-L-asparagine, isoform B (protein) [Golgi apparatus] | several | - | - | -
mannosyl-oligosaccharide 1,2-alpha-mannosidase, Golgi apparatus | (alpha-D-mannosyl)7-beta-D-mannosyl-diacetylchitobiosyl-L-asparagine, isoform B (protein) → (alpha-D-mannosyl)6-beta-D-mannosyl-diacetylchitobiosyl-L-asparagine (protein) + D-mannose | Golgi apparatus | 3.2.1.113 | HGNC:19080 or HGNC:6821 or HGNC:6822 | -
mannosyl-oligosaccharide 1,2-alpha-mannosidase, Golgi apparatus | (alpha-D-mannosyl)6-beta-D-mannosyl-diacetylchitobiosyl-L-asparagine (protein) → (alpha-D-mannosyl)5-beta-D-mannosyl-diacetylchitobiosyl-L-asparagine (protein) + D-mannose | Golgi apparatus | 3.2.1.113 | HGNC:19080 or HGNC:6821 or HGNC:6822 | -
mannosyl-oligosaccharide 1,2-alpha-mannosidase, Golgi apparatus | (alpha-D-mannosyl)7-beta-D-mannosyl-diacetylchitobiosyl-L-asparagine, isoform B (protein) → (alpha-D-mannosyl)6-beta-D-mannosyl-diacetylchitobiosyl-L-asparagine (protein) + D-mannose | Golgi apparatus | 3.2.1.113 | HGNC:19080 or HGNC:6821 or HGNC:6822 | -
m8masn transport from ER to Golgi apparatus | (alpha-D-mannosyl)8-beta-D-mannosyl-diacetylchitobiosyl-L-asparagine (protein) [endoplasmic reticulum] → (alpha-D-mannosyl)8-beta-D-mannosyl-diacetylchitobiosyl-L-asparagine (protein) [Golgi apparatus] | several | - | - | -
mannosyl-oligosaccharide 1,2-alpha-mannosidase, Golgi apparatus | (alpha-D-mannosyl)8-beta-D-mannosyl-diacetylchitobiosyl-L-asparagine (protein) → (alpha-D-mannosyl)7-beta-D-mannosyl-diacetylchitobiosyl-L-asparagine, isoform A (protein) + D-mannose | Golgi apparatus | 3.2.1.113 | HGNC:19080 or HGNC:6821 or HGNC:6822 | -
mannosyl-oligosaccharide 1,2-alpha-mannosidase, Golgi apparatus | (alpha-D-mannosyl)7-beta-D-mannosyl-diacetylchitobiosyl-L-asparagine, isoform A (protein) → (alpha-D-mannosyl)6-beta-D-mannosyl-diacetylchitobiosyl-L-asparagine (protein) + D-mannose | Golgi apparatus | 3.2.1.113 | HGNC:19080 | -
mannosyl-oligosaccharide 1,2-alpha-mannosidase, Golgi apparatus | (alpha-D-mannosyl)6-beta-D-mannosyl-diacetylchitobiosyl-L-asparagine (protein) → (alpha-D-mannosyl)5-beta-D-mannosyl-diacetylchitobiosyl-L-asparagine (protein) + D-mannose | Golgi apparatus | 3.2.1.113 | HGNC:19080 | -
mannosyl-oligosaccharide 1,2-alpha-mannosidase, Golgi apparatus | (alpha-D-mannosyl)7-beta-D-mannosyl-diacetylchitobiosyl-L-asparagine, isoform A (protein) → (alpha-D-mannosyl)6-beta-D-mannosyl-diacetylchitobiosyl-L-asparagine (protein) + D-mannose | Golgi apparatus | 3.2.1.113 | HGNC:19080 or HGNC:6821 or HGNC:6822 | -
mannosyl-oligosaccharide 1,2-alpha-mannosidase, Golgi apparatus | (alpha-D-mannosyl)8-beta-D-mannosyl-diacetylchitobiosyl-L-asparagine (protein) → (alpha-D-mannosyl)7-beta-D-mannosyl-diacetylchitobiosyl-L-asparagine, isoform C (protein) + D-mannose | Golgi apparatus | 3.2.1.113 | HGNC:19080 or HGNC:6821 or HGNC:6822 | -
mannosyl-oligosaccharide 1,2-alpha-mannosidase, Golgi apparatus | (alpha-D-mannosyl)7-beta-D-mannosyl-diacetylchitobiosyl-L-asparagine, isoform C (protein) → (alpha-D-mannosyl)6-beta-D-mannosyl-diacetylchitobiosyl-L-asparagine (protein) + D-mannose | Golgi apparatus | 3.2.1.113 | HGNC:19080 or HGNC:6821 or HGNC:6822 | -
g1m8masn transport from endoplasmic reticulum to Golgi apparatus | (alpha-D-Glucosyl)-(alpha-D-mannosyl)8-beta-D-mannosyl-diacetylchitobiosyl-L-asparagine (protein) [endoplasmic reticulum] → (alpha-D-Glucosyl)-(alpha-D-mannosyl)8-beta-D-mannosyl-diacetylchitobiosyl-L-asparagine (protein) [Golgi apparatus] | several | - | - | -
Endomannosidase (glc1man-producing), Golgi apparatus | (alpha-D-Glucosyl)-(alpha-D-mannosyl)8-beta-D-mannosyl-diacetylchitobiosyl-L-asparagine (protein) → alpha-D-glucosyl-(1->3)-beta-D-mannose + (alpha-D-mannosyl)7-beta-D-mannosyl-diacetylchitobiosyl-L-asparagine, isoform A (protein) | Golgi apparatus | - | - | -
g2m8masn transport from endoplasmic reticulum to Golgi apparatus | (alpha-D-Glucosyl)2-(alpha-D-mannosyl)8-beta-D-mannosyl-diacetylchitobiosyl-L-asparagine (protein) [endoplasmic reticulum] → (alpha-D-Glucosyl)2-(alpha-D-mannosyl)8-beta-D-mannosyl-diacetylchitobiosyl-L-asparagine (protein) [Golgi apparatus] | several | - | - | -
Endomannosidase (glc2man-producing), Golgi apparatus | (alpha-D-Glucosyl)2-(alpha-D-mannosyl)8-beta-D-mannosyl-diacetylchitobiosyl-L-asparagine (protein) → (2)[glucose-1,3]-mannose oligosaccharide + (alpha-D-mannosyl)7-beta-D-mannosyl-diacetylchitobiosyl-L-asparagine, isoform A (protein) | Golgi apparatus | - | - | -
g3m8masn transport from endoplasmic reticulum to Golgi apparatus | (alpha-D-Glucosyl)3-(alpha-D-mannosyl)8-beta-D-mannosyl-diacetylchitobiosyl-L-asparagine (protein) [endoplasmic reticulum] → (alpha-D-Glucosyl)3-(alpha-D-mannosyl)8-beta-D-mannosyl-diacetylchitobiosyl-L-asparagine (protein) [Golgi apparatus] | several | - | - | -
Endomannosidase (glc3man-producing), Golgi apparatus | (alpha-D-Glucosyl)3-(alpha-D-mannosyl)8-beta-D-mannosyl-diacetylchitobiosyl-L-asparagine (protein) → glucose-1,2-(2)[glucose-1,3]-mannose oligosaccharide + (alpha-D-mannosyl)7-beta-D-mannosyl-diacetylchitobiosyl-L-asparagine, isoform A (protein) | Golgi apparatus | - | - | -
dolichyl-phosphate-mannose-glycolipid alpha-mannosyltransferase (uterus) | dolichyl D-mannosyl phosphate + (alpha-D-mannosyl)(5)-beta-D-mannosyldiacetylchitobiosyldiphosphodolichol → dolichyl phosphate(2-) + (alpha-D-mannosyl)(6)-beta-D-mannosyldiacetylchitobiosyldiphosphodolichol | endoplasmic reticulum | 2.4.1.130 | - | -
dolichyl-phosphate-mannose-glycolipid alpha-mannosyltransferase (uterus) | dolichyl D-mannosyl phosphate + (alpha-D-mannosyl)(6)-beta-D-mannosyldiacetylchitobiosyldiphosphodolichol → dolichyl phosphate(2-) + (alpha-D-mannosyl)(7)-beta-D-mannosyldiacetylchitobiosyldiphosphodolichol | endoplasmic reticulum | 2.4.1.130 | - | -
dolichyl-phosphate-mannose-glycolipid alpha-mannosyltransferase (uterus) | dolichyl D-mannosyl phosphate + (alpha-D-mannosyl)(7)-beta-D-mannosyldiacetylchitobiosyldiphosphodolichol → dolichyl phosphate(2-) + (alpha-D-mannosyl)(8)-beta-D-mannosyldiacetylchitobiosyldiphosphodolichol | endoplasmic reticulum | 2.4.1.130 | - | -

Subsystem: N-glycan synthesis